# 2-Oxocarboxylic acid metabolism - Xylocopilactobacillus apicola
KEGG pathway xap01210
Organism: Xylocopilactobacillus apicola (Prokaryotes > Bacteria > Bacilli > Xylocopilactobacillus)
Genes are placed on KEGG's reference pathway by orthology. The organism may not use every step.
Class: Pathway map

[Reactions]
- Pyruvate => (S)-2-Acetolactate. (S)-2-Acetolactate + CO2 <=> 2 Pyruvate (R00226, EC 2.2.1.6). Catalysed by acetolactate synthase I/II/III large subunit: XA3_04630.
- 3-Methyl-2-oxobutanoic acid <=> L-Valine. L-Valine + 2-Oxoglutarate <=> 3-Methyl-2-oxobutanoic acid + L-Glutamate (R01214, EC 2.6.1.42). Catalysed by branched-chain amino acid aminotransferase: bcaT (XA3_07260).
- 2-Oxobutanoate => (S)-2-Aceto-2-hydroxybutanoate. Pyruvate + 2-Oxobutanoate <=> (S)-2-Aceto-2-hydroxybutanoate + CO2 (R08648, EC 2.2.1.6). Catalysed by acetolactate synthase I/II/III large subunit: XA3_04630.
- (S)-3-Methyl-2-oxopentanoic acid <=> L-Isoleucine. L-Isoleucine + 2-Oxoglutarate <=> (S)-3-Methyl-2-oxopentanoic acid + L-Glutamate (R02199, EC 2.6.1.42). Catalysed by branched-chain amino acid aminotransferase: bcaT.
- L-Aspartate => 4-Phospho-L-aspartate. ATP + L-Aspartate <=> ADP + 4-Phospho-L-aspartate (R00480, EC 2.7.2.4). Catalysed by aspartate kinase: XA3_04150.
- 4-Phospho-L-aspartate => L-Aspartate 4-semialdehyde. L-Aspartate 4-semialdehyde + Orthophosphate + NADP+ <=> 4-Phospho-L-aspartate + NADPH + H+ (R02291, EC 1.2.1.11). Catalysed by aspartate-semialdehyde dehydrogenase: asd (XA3_15190).
- (S)-2-Acetolactate => (R)-Acetoin. (S)-2-Acetolactate <=> (R)-Acetoin + CO2 (R02948, EC 4.1.1.5). Catalysed by acetolactate decarboxylase: XA3_04620.
- 2-Oxobutanoate <=> (S)-2-Aminobutanoate. (S)-2-Aminobutanoate + 2-Oxoglutarate <=> 2-Oxobutanoate + L-Glutamate (R10991, EC 2.6.1.42). Catalysed by branched-chain amino acid aminotransferase: bcaT.
- 4-Methyl-2-oxopentanoate <=> L-Leucine. L-Leucine + 2-Oxoglutarate <=> 4-Methyl-2-oxopentanoate + L-Glutamate (R01090, EC 2.6.1.42). Catalysed by branched-chain amino acid aminotransferase: bcaT.
- Links 2-Oxo-5-methylthiopentanoic acid and Homomethionine. 2-Oxo-5-methylthiopentanoic acid + L-Amino acid <=> Homomethionine + 2-Oxo acid (R08622, EC 2.6.1.-). Catalysed by branched-chain amino acid aminotransferase: bcaT.
- Links 2-Oxo-6-methylthiohexanoic acid and Dihomomethionine. 2-Oxo-6-methylthiohexanoic acid + L-Amino acid <=> Dihomomethionine + 2-Oxo acid (R08626, EC 2.6.1.-). Catalysed by branched-chain amino acid aminotransferase: bcaT.
